# Cardiolipin Biosynthesis CL(15:0/i-15:0/21:0/24:0) (SMP0222957)

Organism: Homo sapiens
Category: Metabolite Pathway / Metabolic

## Description
Cardiolipin (CL) is an important component of the inner mitochondrial membrane where it constitutes about 20% of the total lipid composition. It is essential for the optimal function of numerous enzymes that are involved in mitochondrial energy metabolism (Wikipedia). Cardiolipin biosynthesis occurs mainly in the mitochondria, but there also exists an alternative synthesis route for CDP-diacylglycerol that takes place in the endoplasmic reticulum. This second route may supplement this pathway. All membrane-localized enzymes are coloured dark green in the image. First, dihydroxyacetone phosphate (or glycerone phosphate) from glycolysis is used by the cytosolic enzyme glycerol-3-phosphate dehydrogenase [NAD(+)] to synthesize sn-glycerol 3-phosphate. Second, the mitochondrial outer membrane enzyme glycerol-3-phosphate acyltransferase esterifies an acyl-group to the sn-1 position of sn-glycerol 3-phosphate to form 1-acyl-sn-glycerol 3-phosphate (lysophosphatidic acid or LPA). Third, the enzyme 1-acyl-sn-glycerol-3-phosphate acyltransferase converts LPA into phosphatidic acid (PA or 1,2-diacyl-sn-glycerol 3-phosphate) by esterifying an acyl-group to the sn-2 position of the glycerol backbone. PA is then transferred to the inner mitochondrial membrane to continue cardiolipin synthesis. Fourth, magnesium-dependent phosphatidate cytidylyltransferase catalyzes the conversion of PA into CDP-diacylglycerol. Fifth, CDP-diacylglycerol--glycerol-3-phosphate 3-phosphatidyltransferase synthesizes phosphatidylglycerophosphate (PGP). Sixth, phosphatidylglycerophosphatase and protein-tyrosine phosphatase dephosphorylates PGP to form phosphatidylglycerol (PG). Last, cardiolipin synthase catalyzes the synthesis of cardiolipin by transferring a phosphatidyl group from a second CDP-diacylglycerol to PG. It requires a divalent metal cation cofactor.

## Reactions among these elements
1. Dihydroxyacetone phosphate + NADH => Glycerol 3-phosphate + NAD; catalyst: Glycerol-3-phosphate dehydrogenase [NAD(+)], cytoplasmic (GPD1)
2. CDP-DG(15:0/15:0) + Glycerol 3-phosphate => PGP(15:0/15:0) + Cytidine monophosphate; catalyst: CDP-diacylglycerol--glycerol-3-phosphate 3-phosphatidyltransferase, mitochondrial

## Proteins
Glycerol-3-phosphate dehydrogenase [NAD(+)], cytoplasmic (GPD1, P21695); 1-Acyl-sn-glycerol-3-phosphate acyltransferase epsilon (AGPAT5, Q9NUQ2); Phosphatidate cytidylyltransferase 2 (CDS2, O95674); CDP-diacylglycerol--glycerol-3-phosphate 3-phosphatidyltransferase, mitochondrial (PGS1, Q32NB8); Phosphatidylglycerophosphatase and protein-tyrosine phosphatase 1 (PTPMT1, Q8WUK0); Cardiolipin synthase (CRLS1, Q9UJA2); Glycerol-3-phosphate acyltransferase

## Genes in the diagram
GPAM

## Metabolites
CDP-DG(15:0/15:0); Coenzyme A; Cytidine monophosphate; Cytidine triphosphate; Dihydroxyacetone phosphate; Glycerol 3-phosphate; Hydrogen Ion; LysoPA(15:0/0:0); NAD; NADH; Oleoyl-CoA; PA(15:0/15:0); PG(16:0/16:0); PGP(15:0/15:0); Phosphate; Pyrophosphate; Tetradecanoyl-CoA ; Water

## References
PMID 16678169, PMID 21173190, PMID 22409430, PMID 18238778, PMID 24549054, PMID 7772607, PMID 14702039, PMID 17974005